One subsystem of bg11-EX_photon_e:95.61-rnase_mutant_39Context_Model (extrevaro/e-merlin), a genome-scale metabolic model of an organism or community that the file does not name: 10 reactions and 2 genes.
The model file names no subsystems; reactions are grouped by the subsystem or pathway that their identifiers have in BiGG, VMH, KEGG or MetaCyc, so a group may be only a fragment of its pathway.

reaction | equation | compartment | EC | gene rule | PMID
UDP-6-sulfo-6-deoxyglucose sulfohydrolase | H+ + UDPglucose + Sulfite => H2O + UDP-6-sulfoquinovose | cytosol | 3.13.1.1 | SGL_RS04850 | -
Sulfoquinovosyltransferase  (n-C16 0) | H2O + 1,2-Diacyl-sn-glycerol (dihexadecanoyl, n-C16:0) + UDP-6-sulfoquinovose => H+ + UDP C9H11N2O12P2 + Sulfoquinovosyldiacylglycerol (n-C16 0) | cytosol | - | SGL_RS12975 | -
Sulfoquinovosyltransferase  (n-C16 1) | H2O + 1,2-Diacyl-sn-glycerol (dihexadec-9-enoyl, n-C16:1) + UDP-6-sulfoquinovose => H+ + UDP C9H11N2O12P2 + Sulfoquinovosyldiacylglycerol (n-C16 1) | cytosol | - | SGL_RS12975 | -
Sulfoquinovosyltransferase  (n-C18 3) | H2O + 1,2-Diacyl-sn-glycerol (dioctadec-6-9-12-trienoyl, n-C18 3) + UDP-6-sulfoquinovose => H+ + UDP C9H11N2O12P2 + Sulfoquinovosyldiacylglycerol (n-C18 3) | cytosol | - | SGL_RS12975 | -
Sulfoquinovosyltransferase  (n-C18 0) | H2O + 1,2-Diacyl-sn-glycerol (dioctadecanoyl, n-C18:0) + UDP-6-sulfoquinovose => H+ + UDP C9H11N2O12P2 + Sulfoquinovosyldiacylglycerol (n-C18 0) | cytosol | - | SGL_RS12975 | -
Sulfoquinovosyltransferase  (n-C18 1) | H2O + 1,2-Diacyl-sn-glycerol (dioctadec-11-enoyl, n-C18:1) + UDP-6-sulfoquinovose => H+ + UDP C9H11N2O12P2 + Sulfoquinovosyldiacylglycerol (n-C18 1) | cytosol | - | SGL_RS12975 | -
Sulfoquinovosyltransferase  (n-C18 1) | H2O + 1,2-Diacyl-sn-glycerol (dioctadec-9-enoyl, n-C18 1) + UDP-6-sulfoquinovose => H+ + UDP C9H11N2O12P2 + Sulfoquinovosyldiacylglycerol (n-C18 1) | cytosol | - | SGL_RS12975 | -
Sulfoquinovosyltransferase  (n-C18 2) | H2O + 1,2-Diacyl-sn-glycerol (dioctadec-9-12-dienoyl, n-C18 2) + UDP-6-sulfoquinovose => H+ + UDP C9H11N2O12P2 + Sulfoquinovosyldiacylglycerol (n-C18 2) | cytosol | - | SGL_RS12975 | -
Sulfoquinovosyltransferase  (n-C18 3) | H2O + 1,2-Diacyl-sn-glycerol (dioctadec-9-12-15-trienoyl, n-C18 3) + UDP-6-sulfoquinovose => H+ + UDP C9H11N2O12P2 + Sulfoquinovosyldiacylglycerol (n-C18 3) | cytosol | - | SGL_RS12975 | -
Sulfoquinovosyltransferase  (n-C18 4) | H2O + 1,2-Diacyl-sn-glycerol (dioctadec-6-9-12-15-tetraenoyl, n-C18 4) + UDP-6-sulfoquinovose => H+ + UDP C9H11N2O12P2 + Sulfoquinovosyldiacylglycerol (n-C18 4) | cytosol | - | SGL_RS12975 | -

Genes: SGL_RS12975, SGL_RS04850

Subsystem: Sulfolipid Biosynthesis